AGORA2 Thermus scotoductus KI2: NAD metabolism
Organism: Thermus scotoductus KI2
16 reactions and 16 genes.

1. L-aspartate oxidase (ASPO1), EC 1.4.3.16
   L-aspartate + H2O + O2 -> Hydrogen peroxide + Ammonium + Oxaloacetate  (cytosol)
   Genes: N686_RS02890

2. L-aspartate oxidase (ASPO5), EC 1.4.3.16
   L-aspartate + Fumarate -> H+ + Iminoaspartate + Succinate  (cytosol)

3. quinolinate synthase (QULNS), EC 4.1.99.-
   Dihydroxyacetone phosphate + Iminoaspartate -> 2 H2O + phosphate + quinolinate(2-)  (cytosol)
   Genes: N686_RS02895

4. Nicotinate-Nucleotide Diphosphorylase (Carboxylating) (NNDPR), EC 2.4.2.19
   2 H+ + 5-Phospho-alpha-D-ribose 1-diphosphate + quinolinate(2-) -> CO2 + Nicotinate D-ribonucleotide + Diphosphate  (cytosol)
   Genes: N686_RS02910

5. Nicotinate-Nucleotide Adenylyltransferase (NNATr), EC 2.7.7.1, 2.7.7.18
   ATP + H+ + Nicotinate D-ribonucleotide -> Deamino-NAD+ + Diphosphate  (cytosol)
   Genes: N686_RS10650

6. NAD synthase (nh3) (NADS1), EC 6.3.1.5, 6.3.5.1
   ATP + Deamino-NAD+ + Ammonium -> AMP + H+ + NAD+ + Diphosphate  (cytosol)
   Genes: N686_RS10140

7. NAD Synthase (Glutamine-Hydrolysing) (NADS2), EC 6.3.5.1
   ATP + Deamino-NAD+ + L-glutamine + H2O -> AMP + L-glutamate + H+ + NAD+ + Diphosphate  (cytosol)
   Genes: N686_RS10135

8. Nicotinate-nucleotide dimethylbenzimidazole phosphoribosyltransferase (NNDMBRT), EC 2.4.2.21
   5,6-Dimethylbenzimidazole + Nicotinate D-ribonucleotide -> N1-(5-Phospho-alpha-D-ribosyl)-5,6-dimethylbenzimidazole + H+ + Nicotinate  (cytosol)
   Genes: N686_RS02650 or N686_RS04675

9. NAPRTase (NAPRT), EC 2.4.2.11
   H+ + Nicotinate + 5-Phospho-alpha-D-ribose 1-diphosphate -> Nicotinate D-ribonucleotide + Diphosphate  (cytosol)
   Genes: N686_RS03535

10. Nicotinate D-Ribonucleotide Phosphohydrolase (NT5C), EC 3.1.3.-, 3.1.3.5
   H2O + Nicotinate D-ribonucleotide -> Nicotinate D-ribonucleoside + phosphate  (cytosol)
   Genes: N686_RS11690

11. nucleotide phosphatase (NP1_r), EC 2.4.2.1
   H+ + Nicotinate + alpha-D-Ribose 1-phosphate <-> Nicotinate D-ribonucleoside + phosphate  (cytosol)
   Genes: N686_RS00740 or N686_RS11875

12. L-aspartate oxidase (ASPO6), EC 1.4.3.16
   L-aspartate + O2 -> Hydrogen peroxide + H+ + Iminoaspartate  (cytosol)
   Genes: N686_RS02890

13. NAD Kinase (NADK), EC 2.7.1.23
   ATP + NAD+ -> ADP + H+ + NADP+  (cytosol)

14. Purine-Nucleoside Phosphorylase (PNP), EC 2.4.2.-, 2.4.2.1
   phosphate + N-Ribosylnicotinamide <-> H+ + Nicotinamide + alpha-D-Ribose 1-phosphate  (cytosol)
   Genes: N686_RS00740 or N686_RS11875

15. nicotinamidase (NNAM), EC 3.5.1.19
   H2O + Nicotinamide -> Nicotinate + Ammonium  (cytosol)
   Genes: N686_RS09980

16. NAD(P) transhydrogenase (B-specific) (THD1), EC 1.6.1.1
   NAD+ + NADPH <-> NADH + NADP+  (cytosol)
   Genes: (N686_RS10240 or N686_RS10235) or N686_RS10245

Genes: N686_RS02890, N686_RS10140, N686_RS10135, N686_RS03535, N686_RS09980, N686_RS10650, N686_RS02650, N686_RS04675, N686_RS02910, N686_RS00740, N686_RS11875, N686_RS11690, N686_RS02895, N686_RS10240, N686_RS10235, N686_RS10245